Glycolysis/Gluconeogenesis in an organism or community that the file does not name
Subsystem of iEco1301_UTI89 (laurashub/BMI206IndividualProject), a genome-scale metabolic model of an organism or community that the file does not name. It holds 22 reactions and 35 genes.

1. enolase, EC 4.2.1.11
   D-Glycerate 2-phosphate <=> H2O + Phosphoenolpyruvate  (cytosol)
   Genes: UTI89_C3183

2. pyruvate kinase, EC 2.7.1.40
   ADP + H+ + Phosphoenolpyruvate => ATP + Pyruvate  (cytosol)
   Genes: (UTI89_C2078) or (UTI89_C1884)

3. pyruvate dehydrogenase
   CoA + NAD+ + Pyruvate => Acetyl-CoA + CO2 + NADH  (cytosol)
   Genes: UTI89_C0127 and UTI89_C0128 and UTI89_C0129

4. phosphoenolpyruvate synthase, EC 2.7.9.2
   ATP + H2O + Pyruvate => AMP + 2 H+ + Phosphoenolpyruvate + Phosphate  (cytosol)
   Genes: UTI89_C1911

5. Glucose-1-phosphatase, EC 3.1.3.10
   D-Glucose 1-phosphate + H2O => D-Glucose + Phosphate  (periplasm)
   Genes: (UTI89_C1074) or (UTI89_C4509) or (UTI89_C4287)

6. phosphoglycerate mutase, EC 5.4.2.1
   D-Glycerate 2-phosphate <=> 3-Phospho-D-glycerate  (cytosol)
   Genes: (UTI89_C4196) or (UTI89_P031) or (UTI89_C0759)

7. phosphoglycerate kinase, EC 2.7.2.3
   3-Phospho-D-glycerate + ATP <=> 3-Phospho-D-glyceroyl phosphate + ADP  (cytosol)
   Genes: UTI89_C3341

8. glyceraldehyde-3-phosphate dehydrogenase, EC 1.2.1.12
   Glyceraldehyde 3-phosphate + NAD+ + Phosphate <=> 3-Phospho-D-glyceroyl phosphate + H+ + NADH  (cytosol)
   Genes: UTI89_C1994

9. fructose 6-phosphate aldolase
   D-Fructose 6-phosphate <=> Dihydroxyacetone + Glyceraldehyde 3-phosphate  (cytosol)
   Genes: (UTI89_C0835) or (UTI89_C4583)

10. fructose-bisphosphate aldolase, EC 4.1.2.13
   D-Fructose 1,6-bisphosphate <=> Dihydroxyacetone phosphate + Glyceraldehyde 3-phosphate  (cytosol)
   Genes: (UTI89_C2398) or (UTI89_C3340) or (UTI89_C1987)

11. triose-phosphate isomerase, EC 5.3.1.1
   Dihydroxyacetone phosphate <=> Glyceraldehyde 3-phosphate  (cytosol)
   Genes: UTI89_C4544

12. fructose-bisphosphatase, EC 3.1.3.11
   D-Fructose 1,6-bisphosphate + H2O => D-Fructose 6-phosphate + Phosphate  (cytosol)
   Genes: (UTI89_C4879) or (UTI89_C4550) or (UTI89_C0771)

13. phosphofructokinase, EC 2.7.1.11
   ATP + D-Fructose 6-phosphate => ADP + D-Fructose 1,6-bisphosphate + H+  (cytosol)
   Genes: (UTI89_C4540) or (UTI89_C1935)

14. glucose-6-phosphate isomerase, EC 5.3.1.9
   D-Glucose 6-phosphate <=> D-Fructose 6-phosphate  (cytosol)
   Genes: UTI89_C4635

15. glucose-6-phosphate phosphatase, EC 3.1.3.9
   D-Glucose 6-phosphate + H2O => D-Glucose + Phosphate  (cytosol)
   Genes: UTI89_C0832

16. hexokinase (D-glucose:ATP), EC 2.7.1.1
   ATP + D-Glucose => ADP + D-Glucose 6-phosphate + H+  (cytosol)
   Genes: UTI89_C2758

17. 1,4-alpha-glucan branching enzyme (glycogen -> bglycogen), EC 2.4.1.18
   glycogen => branching glycogen  (cytosol)
   Genes: UTI89_C3977

18. glycogen phosphorylase, EC 2.4.1.1
   branching glycogen + Phosphate => D-Glucose 1-phosphate  (cytosol)
   Genes: (UTI89_C3973) or (UTI89_C3952)

19. glucose-1-phosphate adenylyltransferase, EC 2.7.7.27
   ATP + D-Glucose 1-phosphate + H+ => ADPglucose + Diphosphate  (cytosol)
   Genes: UTI89_C3975

20. glycogen synthase (ADPGlc), EC 2.4.1.21
   ADPglucose => ADP + glycogen + H+  (cytosol)
   Genes: UTI89_C3974

21. glycogen phosphorylase, EC 2.4.1.1
   glycogen + Phosphate => D-Glucose 1-phosphate  (cytosol)
   Genes: (UTI89_C3973) or (UTI89_C3952)

22. glycogen debranching enzyme (bglycogen -> glycogen)
   branching glycogen => glycogen  (cytosol)
   Genes: UTI89_C3976

Genes: UTI89_C3183, UTI89_C0835, UTI89_C4583, UTI89_C2398, UTI89_C3340, UTI89_C1987, UTI89_C4879, UTI89_C4550, UTI89_C0771, UTI89_C1074, UTI89_C4509, UTI89_C4287, UTI89_C0832, UTI89_C1994, UTI89_C3977, UTI89_C3973, UTI89_C3952, UTI89_C3974, UTI89_C3976, UTI89_C3975, UTI89_C2758, UTI89_C0127, UTI89_C0128, UTI89_C0129, UTI89_C4540, UTI89_C1935, UTI89_C4635, UTI89_C3341, UTI89_C4196, UTI89_P031, UTI89_C0759, UTI89_C1911, UTI89_C2078, UTI89_C1884, UTI89_C4544